One subsystem of AGORA2 Pseudomonas putida ND6, a genome-scale metabolic model of Pseudomonas putida ND6, version 2.01: 8 reactions and 5 genes.
Reactions are grouped by the subsystem they have in other AGORA2 strains.

1. carbamate hydro-lyase, EC 4.2.1.104
   Cyanate + H2O -> Carbamate  (cytoplasm)
   Genes: YSA_RS02760

2. carbamate hydro-lyase, EC 4.2.1.104
   Carbamate + 2 H+ <-> CO2 + Ammonium  (cytoplasm)
   Genes: YSA_RS02760

3. Cyanate C-N-lyase
   Cyanate + H+ + Bicarbonate <-> Carbamate + CO2  (cytoplasm)
   Genes: YSA_RS02760

4. nitric oxide dioxygenase, EC 1.14.12.17
   NADH + 2 Nitric oxide + 2 O2 -> H+ + NAD+ + 2 Nitrate  (cytoplasm)
   Genes: 231023.4.3196_87.peg

5. nitrate reductase NADH, EC 1.7.1.1
   H+ + NADH + Nitrate -> H2O + NAD+ + Nitrite  (cytoplasm)
   Genes: 231023.4.1140_34.peg or 231023.4.2580_37.peg

6. nitrate reductase NADPH, EC 1.7.1.3
   H+ + NADPH + Nitrate -> H2O + NADP+ + Nitrite  (cytoplasm)
   Genes: 231023.4.1140_34.peg or 231023.4.2580_37.peg

7. nitric oxide dioxygenase, EC 1.14.12.17
   NADPH + 2 Nitric oxide + 2 O2 -> H+ + NADP+ + 2 Nitrate  (cytoplasm)
   Genes: 231023.4.3196_87.peg

8. Ureidoglycolate hydrolase, EC 3.5.3.19
   H2O + 2 H+ + (-)-Ureidoglycolate -> CO2 + glyoxylate + 2 Ammonium  (cytoplasm)
   Genes: YSA_RS21470

Genes: YSA_RS02760, 231023.4.3196_87.peg, 231023.4.1140_34.peg, 231023.4.2580_37.peg, YSA_RS21470

Subsystem: Nitrogen metabolism